Cardiolipin Biosynthesis CL(10:0/a-15:0/22:0/23:0) (SMP0179705)

Organism: Homo sapiens
Category: Metabolic

Summary:
Cardiolipin (CL) is an important component of the inner mitochondrial membrane where it constitutes about 20% of the total lipid composition. It is essential for the optimal function of numerous enzymes that are involved in mitochondrial energy metabolism (Wikipedia). Cardiolipin biosynthesis occurs mainly in the mitochondria, but there also exists an alternative synthesis route for CDP-diacylglycerol that takes place in the endoplasmic reticulum. This second route may supplement this pathway. All membrane-localized enzymes are coloured dark green in the image. First, dihydroxyacetone phosphate (or glycerone phosphate) from glycolysis is used by the cytosolic enzyme glycerol-3-phosphate dehydrogenase [NAD(+)] to synthesize sn-glycerol 3-phosphate. Second, the mitochondrial outer membrane enzyme glycerol-3-phosphate acyltransferase esterifies an acyl-group to the sn-1 position of sn-glycerol 3-phosphate to form 1-acyl-sn-glycerol 3-phosphate (lysophosphatidic acid or LPA). Third, the enzyme 1-acyl-sn-glycerol-3-phosphate acyltransferase converts LPA into phosphatidic acid (PA or 1,2-diacyl-sn-glycerol 3-phosphate) by esterifying an acyl-group to the sn-2 position of the glycerol backbone. PA is then transferred to the inner mitochondrial membrane to continue cardiolipin synthesis. Fourth, magnesium-dependent phosphatidate cytidylyltransferase catalyzes the conversion of PA into CDP-diacylglycerol. Fifth, CDP-diacylglycerol--glycerol-3-phosphate 3-phosphatidyltransferase synthesizes phosphatidylglycerophosphate (PGP). Sixth, phosphatidylglycerophosphatase and protein-tyrosine phosphatase dephosphorylates PGP to form phosphatidylglycerol (PG). Last, cardiolipin synthase catalyzes the synthesis of cardiolipin by transferring a phosphatidyl group from a second CDP-diacylglycerol to PG. It requires a divalent metal cation cofactor.

References:
PMID 16678169, PMID 21173190, PMID 22409430, PMID 16460752, PMID 24549054, PMID 7772607, PMID 14702039, PMID 17974005